A KEGG organism pathway
Organism: Oceanispirochaeta crateris (Prokaryotes > Bacteria > Spirochaetota > Oceanispirochaeta)
The steps and any description are KEGG's general ones. This genome's genes are matched to them by orthology.

## Reaction sequence 1
Step 1: UMP <=> UDP. ATP + UMP <=> ADP + UDP (R00158, EC 2.7.4.22). Catalysed by uridylate kinase: EXM22_10855.
Step 2: UDP <=> UTP. ATP + UDP <=> ADP + UTP (R00156, EC 2.7.4.6). Catalysed by nucleoside-diphosphate kinase: EXM22_13010.
Step 3: UTP => CTP. ATP + UTP + Ammonia <=> ADP + Orthophosphate + CTP (R00571, EC 6.3.4.2). Catalysed by CTP synthase: EXM22_11150. Alternatively: ATP + UTP + L-Glutamine + H2O <=> ADP + Orthophosphate + CTP + L-Glutamate (R00573, EC 6.3.4.2). Catalysed by CTP synthase: EXM22_11150.
Step 4: CTP <=> CDP. ATP + CDP <=> ADP + CTP (R00570, EC 2.7.4.6). Catalysed by nucleoside-diphosphate kinase: EXM22_13010.

## Reaction sequence 2 (genes listed for only part of it)
Step 1: Cob(II)yrinate a,c diamide => Adenosyl cobyrinate a,c diamide. 2 ATP + 2 Cob(II)yrinate a,c diamide + [Reduced NADPH---hemoprotein reductase] <=> 2 Triphosphate + 2 Adenosyl cobyrinate a,c diamide + [Oxidized NADPH---hemoprotein reductase] (R12184, EC 2.5.1.17). Catalysed by cob(I)alamin adenosyltransferase: cobO (EXM22_09965).
Step 2: Adenosyl cobyrinate a,c diamide => Adenosyl cobyrinate hexaamide. Reaction R05225. No gene is listed for this step.
Step 3: Adenosyl cobyrinate hexaamide => Adenosyl cobinamide. ATP + Adenosyl cobyrinate hexaamide + (R)-1-Aminopropan-2-ol <=> ADP + Orthophosphate + Adenosyl cobinamide (R07302, EC 6.3.1.10). Catalysed by adenosylcobinamide-phosphate synthase: EXM22_05765.
Step 4: Adenosyl cobinamide => Adenosyl cobinamide phosphate. Reaction R05221 or R06558. No gene is listed for this step.
- Alternative to steps 3-4: Adenosyl cobyrinate hexaamide => Adenosyl cobinamide phosphate. Adenosyl cobyrinate hexaamide + D-1-Aminopropan-2-ol O-phosphate + ATP <=> Adenosyl cobinamide phosphate + ADP + Orthophosphate (R06529, EC 6.3.1.10). Catalysed by adenosylcobinamide-phosphate synthase: EXM22_05765.
Step 5: Adenosyl cobinamide phosphate => Adenosine-GDP-cobinamide. Reaction R05222. No gene is listed for this step.
Step 6: New starting compound: Dimethylbenzimidazole => N1-(5-Phospho-alpha-D-ribosyl)-5,6-dimethylbenzimidazole. Nicotinate D-ribonucleotide + Dimethylbenzimidazole <=> Nicotinate + N1-(5-Phospho-alpha-D-ribosyl)-5,6-dimethylbenzimidazole + H+ (R04148, EC 2.4.2.21). Catalysed by nicotinate-nucleotide--dimethylbenzimidazole phosphoribosyltransferase: cobT (EXM22_05750).
Step 7: N1-(5-Phospho-alpha-D-ribosyl)-5,6-dimethylbenzimidazole => alpha-Ribazole. Reaction R04594. No gene is listed for this step.
Step 8: Adenosine-GDP-cobinamide + alpha-Ribazole => Cobamide coenzyme. Cobamide coenzyme + GMP <=> Adenosine-GDP-cobinamide + alpha-Ribazole (R05223, EC 2.7.8.26). Catalysed by adenosylcobinamide-GDP ribazoletransferase: cobS (EXM22_05745).

## Reaction sequence 3
Step 1: Octanoyl-[acp] => [Lipoyl-carrier protein E2]-N6-octanoyl-L-lysine. Octanoyl-[acp] + Lipoyl-carrier protein E2 <=> [Lipoyl-carrier protein E2]-N6-octanoyl-L-lysine + Acyl-carrier protein (R12427, EC 2.3.1.181). Catalysed by lipoyl(octanoyl) transferase: lipB (EXM22_10595).
Step 2: [Lipoyl-carrier protein E2]-N6-octanoyl-L-lysine => Enzyme N6-(dihydrolipoyl)lysine. [Lipoyl-carrier protein E2]-N6-octanoyl-L-lysine + [Fe-S] cluster scaffold protein carrying a [4Fe-4S]2+ cluster + 2 S-Adenosyl-L-methionine + 2 Reduced [2Fe-2S] ferredoxin + 8 H+ <=> Enzyme N6-(dihydrolipoyl)lysine + [Fe-S] cluster scaffold protein + 2 Hydrogen sulfide + 4 Fe2+ + 2 L-Methionine + 2 5'-Deoxyadenosine + 2 Oxidized [2Fe-2S] ferredoxin (R12423, EC 2.8.1.8). Catalysed by lipoyl synthase: lipA (EXM22_10590), lipA (EXM22_17510).
Step 3: From the substrate of step 1: Octanoyl-[acp] => [Glycine cleavage system H]-N6-octanoyl-L-lysine. Octanoyl-[acp] + Glycine cleavage system H <=> [Glycine cleavage system H]-N6-octanoyl-L-lysine + Acyl-carrier protein (R12428, EC 2.3.1.181). Catalysed by lipoyl(octanoyl) transferase: lipB.
Step 4: [Glycine cleavage system H]-N6-octanoyl-L-lysine => Dihydrolipoylprotein. [Glycine cleavage system H]-N6-octanoyl-L-lysine + [Fe-S] cluster scaffold protein carrying a [4Fe-4S]2+ cluster + 2 S-Adenosyl-L-methionine + 2 Reduced [2Fe-2S] ferredoxin + 8 H+ <=> Dihydrolipoylprotein + [Fe-S] cluster scaffold protein + 2 Hydrogen sulfide + 4 Fe2+ + 2 L-Methionine + 2 5'-Deoxyadenosine + 2 Oxidized [2Fe-2S] ferredoxin (R12424, EC 2.8.1.8). Catalysed by lipoyl synthase: lipA.

## Reaction sequence 4 (genes listed for only part of it)
Step 1: IMP => N6-(1,2-Dicarboxyethyl)-AMP. GTP + IMP + L-Aspartate <=> GDP + Orthophosphate + N6-(1,2-Dicarboxyethyl)-AMP (R01135, EC 6.3.4.4). Catalysed by adenylosuccinate synthase: purA (EXM22_06620).
Step 2: N6-(1,2-Dicarboxyethyl)-AMP => AMP. N6-(1,2-Dicarboxyethyl)-AMP <=> Fumarate + AMP (R01083, EC 4.3.2.2). Catalysed by adenylosuccinate lyase: EXM22_06630.
Step 3: AMP => ADP. Reaction R00127 or R00333. No gene is listed for this step.
Step 4: ADP => ATP. ATP + NDP <=> ADP + Nucleoside triphosphate (R00331, EC 2.7.4.6). Catalysed by nucleoside-diphosphate kinase: EXM22_13010.

## Reaction sequence 5
Step 1: L-Glutamine => Carbamoyl phosphate. 2 ATP + L-Glutamine + HCO3- + H2O <=> 2 ADP + Orthophosphate + L-Glutamate + Carbamoyl phosphate (R00575, EC 6.3.5.5). Catalysed by carbamoyl-phosphate synthase large subunit: carB (EXM22_07130); carbamoyl-phosphate synthase small subunit: carA (EXM22_07135).
Step 2: Carbamoyl phosphate => N-Carbamoyl-L-aspartate. Carbamoyl phosphate + L-Aspartate <=> Orthophosphate + N-Carbamoyl-L-aspartate (R01397, EC 2.1.3.2). Catalysed by aspartate carbamoyltransferase: pyrB (EXM22_04580).
Step 3: N-Carbamoyl-L-aspartate => (S)-Dihydroorotate. (S)-Dihydroorotate + H2O <=> N-Carbamoyl-L-aspartate (R01993, EC 3.5.2.3). Catalysed by dihydroorotase: EXM22_14370.
Step 4: (S)-Dihydroorotate => Orotate. (S)-Dihydroorotate + Fumarate <=> Orotate + Succinate (R01867, EC 1.3.98.1). Catalysed by dihydroorotate dehydrogenase (fumarate): EXM22_04520. Alternatively: (S)-Dihydroorotate + NAD+ <=> Orotate + H+ + NADH (R01869, EC 1.3.1.14). Catalysed by dihydroorotate dehydrogenase electron transfer subunit: EXM22_11640; dihydroorotate dehydrogenase (NAD+) catalytic subunit: EXM22_11645.
Step 5: Orotate + 5-Phospho-alpha-D-ribose 1-diphosphate => Orotidine 5'-phosphate. Orotidine 5'-phosphate + Diphosphate <=> Orotate + 5-Phospho-alpha-D-ribose 1-diphosphate (R01870, EC 2.4.2.10). Catalysed by uridine monophosphate synthetase: pyrF (EXM22_03680).
Step 6: Orotidine 5'-phosphate => UMP. Orotidine 5'-phosphate <=> UMP + CO2 (R00965, EC 4.1.1.23). Catalysed by uridine monophosphate synthetase: pyrF.

## Reaction sequence 6 (genes listed for only part of it)
Step 1: L-Aspartate => Iminoaspartate. L-Aspartate + Oxygen <=> Iminoaspartate + Hydrogen peroxide (R00481, EC 1.4.3.16). Catalysed by L-aspartate oxidase: nadB (EXM22_07060).
Step 2: Iminoaspartate => Quinolinate. Quinolinate + 2 H2O + Orthophosphate <=> Iminoaspartate + Glycerone phosphate (R04292, EC 2.5.1.72). Catalysed by quinolinate synthase: nadA (EXM22_04980).
Step 3: Quinolinate => Nicotinate D-ribonucleotide. Nicotinate D-ribonucleotide + Diphosphate + CO2 <=> Quinolinate + 5-Phospho-alpha-D-ribose 1-diphosphate (R03348, EC 2.4.2.19). Catalysed by nicotinate-nucleotide pyrophosphorylase (carboxylating): nadC (EXM22_07065).
Step 4: Nicotinate D-ribonucleotide => Deamino-NAD+. ATP + Nicotinate D-ribonucleotide <=> Diphosphate + Deamino-NAD+ (R03005, EC 2.7.7.18). Catalysed by nicotinate-nucleotide adenylyltransferase: nadD (EXM22_07090).
Step 5: Deamino-NAD+ => NAD+. Reaction R00189 or R00257. No gene is listed for this step.

## Further reactions
- L-Glutamate => L-Glutamyl-tRNA(Glu). tRNA(Glu) + L-Glutamate + ATP <=> L-Glutamyl-tRNA(Glu) + Diphosphate + AMP (R05578, EC 6.1.1.17). Catalysed by glutamyl-tRNA synthetase: EXM22_03850.
- (S)-4-Amino-5-oxopentanoate => 5-Aminolevulinate. 5-Aminolevulinate <=> (S)-4-Amino-5-oxopentanoate (R02272, EC 5.4.3.8). Catalysed by glutamate-1-semialdehyde 2,1-aminomutase: EXM22_03995.
- Protoporphyrin => Heme. Protoporphyrin + Fe2+ <=> Heme + 2 H+ (R00310, EC 4.98.1.1). Catalysed by protoporphyrin/coproporphyrin ferrochelatase: hemH (EXM22_13525).
- Malonyl-[acp] methyl ester => 3-Ketoglutaryl-[acp] methyl ester. Malonyl-[acp] methyl ester + Malonyl-[acyl-carrier protein] <=> 3-Ketoglutaryl-[acp] methyl ester + CO2 + Acyl-carrier protein (R10115, EC 2.3.1.179). Catalysed by 3-oxoacyl-[acyl-carrier-protein] synthase II: fabF (EXM22_00035), fabF (EXM22_13055).
- 3-Ketoglutaryl-[acp] methyl ester => 3-Hydroxyglutaryl-[acp] methyl ester. 3-Ketoglutaryl-[acp] methyl ester + NADPH + H+ <=> 3-Hydroxyglutaryl-[acp] methyl ester + NADP+ (R10116, EC 1.1.1.100). Catalysed by 3-oxoacyl-[acyl-carrier protein] reductase: fabG (EXM22_13060).
- Glutaryl-[acp] methyl ester => 3-Ketopimeloyl-[acp] methyl ester. Glutaryl-[acp] methyl ester + Malonyl-[acyl-carrier protein] <=> 3-Ketopimeloyl-[acp] methyl ester + CO2 + Acyl-carrier protein (R10119, EC 2.3.1.179). Catalysed by 3-oxoacyl-[acyl-carrier-protein] synthase II: fabF.
- 3-Ketopimeloyl-[acp] methyl ester => 3-Hydroxypimeloyl-[acp] methyl ester. 3-Ketopimeloyl-[acp] methyl ester + NADPH + H+ <=> 3-Hydroxypimeloyl-[acp] methyl ester + NADP+ (R10120, EC 1.1.1.100). Catalysed by 3-oxoacyl-[acyl-carrier protein] reductase: fabG.
- GTP => 2,5-Diamino-6-(5-phospho-D-ribosylamino)pyrimidin-4(3H)-one. GTP + 4 H2O <=> Formate + 2,5-Diamino-6-(5-phospho-D-ribosylamino)pyrimidin-4(3H)-one + 2 Orthophosphate (R00425, EC 3.5.4.25). Catalysed by 3,4-dihydroxy 2-butanone 4-phosphate synthase / GTP cyclohydrolase II: ribA (EXM22_13690).
- 2,5-Diamino-6-(5-phospho-D-ribosylamino)pyrimidin-4(3H)-one => 5-Amino-6-(5'-phosphoribosylamino)uracil. 2,5-Diamino-6-(5-phospho-D-ribosylamino)pyrimidin-4(3H)-one + H2O <=> 5-Amino-6-(5'-phosphoribosylamino)uracil + Ammonia (R03459, EC 3.5.4.26). Catalysed by diaminohydroxyphosphoribosylaminopyrimidine deaminase / 5-amino-6-(5-phosphoribosylamino)uracil reductase: ribD (EXM22_13680).
- 5-Amino-6-(5'-phosphoribosylamino)uracil => 5-Amino-6-(5'-phospho-D-ribitylamino)uracil. 5-Amino-6-(5'-phospho-D-ribitylamino)uracil + NADP+ <=> 5-Amino-6-(5'-phosphoribosylamino)uracil + NADPH + H+ (R03458, EC 1.1.1.193). Catalysed by diaminohydroxyphosphoribosylaminopyrimidine deaminase / 5-amino-6-(5-phosphoribosylamino)uracil reductase: ribD.
- D-Ribulose 5-phosphate => L-3,4-Dihydroxybutan-2-one 4-phosphate. D-Ribulose 5-phosphate <=> L-3,4-Dihydroxybutan-2-one 4-phosphate + Formate (R07281, EC 4.1.99.12). Catalysed by 3,4-dihydroxy 2-butanone 4-phosphate synthase / GTP cyclohydrolase II: ribA.
- Adenylyl-[sulfur-carrier protein] => Thiocarboxy-[sulfur-carrier protein]. [Enzyme]-S-sulfanylcysteine + Adenylyl-[sulfur-carrier protein] + Reduced acceptor <=> AMP + Thiocarboxy-[sulfur-carrier protein] + [Enzyme]-cysteine + Acceptor (R07461, EC 2.8.1.4). Catalysed by tRNA uracil 4-sulfurtransferase: thiI (EXM22_03045).
- L-Tyrosine => Iminoglycine. L-Tyrosine + S-Adenosyl-L-methionine + Reduced acceptor <=> Iminoglycine + 4-Cresol + 5'-Deoxyadenosine + L-Methionine + Acceptor (R10246, EC 4.1.99.19). Catalysed by 2-iminoacetate synthase: hydG (EXM22_03110).
- 4-Amino-2-methyl-5-(phosphooxymethyl)pyrimidine => 4-Amino-5-hydroxymethyl-2-methylpyrimidine diphosphate. ATP + 4-Amino-2-methyl-5-(phosphooxymethyl)pyrimidine <=> ADP + 4-Amino-5-hydroxymethyl-2-methylpyrimidine diphosphate (R04509, EC 2.7.4.7). Catalysed by hydroxymethylpyrimidine/phosphomethylpyrimidine kinase: thiD (EXM22_08955).
- 4-Amino-5-hydroxymethyl-2-methylpyrimidine diphosphate + 2-(2-Carboxy-4-methylthiazol-5-yl)ethyl phosphate => Thiamin monophosphate. 4-Amino-5-hydroxymethyl-2-methylpyrimidine diphosphate + 2-(2-Carboxy-4-methylthiazol-5-yl)ethyl phosphate <=> Thiamin monophosphate + Diphosphate + CO2 (R10712, EC 2.5.1.3). Catalysed by thiamine-phosphate pyrophosphorylase: thiE (EXM22_08945).
- Coproporphyrin III => Fe-coproporphyrin III. Fe-coproporphyrin III + 2 H+ <=> Coproporphyrin III + Fe2+ (R11329, EC 4.99.1.9). Catalysed by protoporphyrin/coproporphyrin ferrochelatase: hemH.
- D-Fructose 6-phosphate => D-Mannose 6-phosphate. D-Mannose 6-phosphate <=> D-Fructose 6-phosphate (R00772, EC 5.3.1.8). Catalysed by mannose-6-phosphate isomerase: manA (EXM22_07515), EXM22_17295.
- 6-(Hydroxymethyl)-7,8-dihydropterin => Dihydropteroate. 6-(Hydroxymethyl)-7,8-dihydropterin + 4-Aminobenzoate <=> Dihydropteroate + H2O (R03066, EC 2.5.1.15). Catalysed by dihydropteroate synthase: folP (EXM22_07480).
- 6-Hydroxymethyl-7,8-dihydropterin diphosphate => Dihydropteroate. 6-Hydroxymethyl-7,8-dihydropterin diphosphate + 4-Aminobenzoate <=> Diphosphate + Dihydropteroate (R03067, EC 2.5.1.15). Catalysed by dihydropteroate synthase: folP.
- Dihydropteroate => Dihydrofolate. ATP + Dihydropteroate + L-Glutamate <=> ADP + Orthophosphate + Dihydrofolate (R02237, EC 6.3.2.12, 6.3.2.17). Catalysed by dihydrofolate synthase / folylpolyglutamate synthase: EXM22_04865.
- D-Glucose 1-phosphate => UDP-glucose. UTP + D-Glucose 1-phosphate <=> Diphosphate + UDP-glucose (R00289, EC 2.7.7.9). Catalysed by UTP--glucose-1-phosphate uridylyltransferase: galU (EXM22_02755).
- D-Glucuronate => L-Gulonate. L-Gulonate + NADP+ <=> D-Glucuronate + NADPH + H+ (R01481, EC 1.1.1.2). Catalysed by alcohol dehydrogenase (NADP+): EXM22_01250.
- 2-Oxo-3-hydroxy-4-phosphobutanoate <=> O-Phospho-4-hydroxy-L-threonine. O-Phospho-4-hydroxy-L-threonine + 2-Oxoglutarate <=> 2-Oxo-3-hydroxy-4-phosphobutanoate + L-Glutamate (R05085, EC 2.6.1.52). Catalysed by phosphoserine aminotransferase: serC (EXM22_04920).
- Pantetheine 4'-phosphate => Dephospho-CoA. ATP + Pantetheine 4'-phosphate <=> Diphosphate + Dephospho-CoA (R03035, EC 2.7.7.3). Catalysed by pantetheine-phosphate adenylyltransferase: coaD (EXM22_05880).
- Thiamin monophosphate => Thiamine. Thiamin monophosphate + H2O <=> Thiamine + Orthophosphate (R02135, EC 3.1.3.1). Catalysed by alkaline phosphatase: EXM22_00515.
- Thiamine => Thiamin diphosphate. ATP + Thiamine <=> AMP + Thiamin diphosphate (R00619, EC 2.7.6.2). Catalysed by thiamine pyrophosphokinase: EXM22_05910.
- Dethiobiotin => Biotin. Dethiobiotin + Sulfur donor + 2 S-Adenosyl-L-methionine + 2 e- + 2 H+ <=> Biotin + 2 L-Methionine + 2 5'-Deoxyadenosine (R01078, EC 2.8.1.6). Catalysed by biotin synthase: hydE (EXM22_03105).
- L-Valine <=> 3-Methyl-2-oxobutanoic acid. L-Valine + 2-Oxoglutarate <=> 3-Methyl-2-oxobutanoic acid + L-Glutamate (R01214, EC 2.6.1.42). Catalysed by branched-chain amino acid aminotransferase: EXM22_00640, EXM22_15950.
- Dephospho-CoA => CoA. ATP + Dephospho-CoA <=> ADP + CoA (R00130, EC 2.7.1.24). Catalysed by dephospho-CoA kinase: coaE (EXM22_03665).
- (8S)-3',8-Cyclo-7,8-dihydroguanosine 5'-triphosphate => Precursor Z. (8S)-3',8-Cyclo-7,8-dihydroguanosine 5'-triphosphate + H2O <=> Precursor Z + Diphosphate (R11372, EC 4.6.1.17). Catalysed by cyclic pyranopterin monophosphate synthase: moaC (EXM22_00395).
- 5,10-Methylenetetrahydrofolate <=> 5,10-Methenyltetrahydrofolate. 5,10-Methylenetetrahydrofolate + NADP+ <=> 5,10-Methenyltetrahydrofolate + NADPH (R01220, EC 1.5.1.5). Catalysed by methylenetetrahydrofolate dehydrogenase (NADP+) / methenyltetrahydrofolate cyclohydrolase: folD (EXM22_06685).
- 5,10-Methenyltetrahydrofolate <=> 10-Formyltetrahydrofolate. 5,10-Methenyltetrahydrofolate + H2O <=> 10-Formyltetrahydrofolate + H+ (R01655, EC 3.5.4.9). Catalysed by methylenetetrahydrofolate dehydrogenase (NADP+) / methenyltetrahydrofolate cyclohydrolase: folD.
- D-Ribose 5-phosphate + D-Glyceraldehyde 3-phosphate + L-Glutamine => Pyridoxal phosphate. D-Ribose 5-phosphate + D-Glyceraldehyde 3-phosphate + L-Glutamine <=> Pyridoxal phosphate + L-Glutamate + 3 H2O + Orthophosphate (R10089, EC 4.3.3.6). Catalysed by pyridoxal 5'-phosphate synthase pdxS subunit: pdxS (EXM22_16220); pyridoxal 5'-phosphate synthase pdxT subunit: pdxT (EXM22_16225).
- 7,8-Dihydroneopterin 3'-triphosphate => 7,8-Dihydroneopterin. 7,8-Dihydroneopterin 3'-triphosphate + 3 H2O <=> 7,8-Dihydroneopterin + 3 Orthophosphate (R04620, EC 3.1.3.1). Catalysed by alkaline phosphatase: EXM22_00515.
- GTP => 7,8-Dihydroneopterin 3'-triphosphate. GTP + H2O <=> 7,8-Dihydroneopterin 3'-triphosphate + Formate (R00424, EC 3.5.4.16). Catalysed by GTP cyclohydrolase IA: folE (EXM22_07240).
- 4-Methyl-5-(2-phosphooxyethyl)thiazole + 4-Amino-5-hydroxymethyl-2-methylpyrimidine diphosphate => Thiamin monophosphate. 4-Amino-5-hydroxymethyl-2-methylpyrimidine diphosphate + 4-Methyl-5-(2-phosphooxyethyl)thiazole <=> Diphosphate + Thiamin monophosphate (R03223, EC 2.5.1.3). Catalysed by thiamine-phosphate pyrophosphorylase: thiE.
- Tetrahydrofolate <=> THF-L-glutamate. ATP + Tetrahydrofolate + L-Glutamate <=> ADP + Orthophosphate + THF-L-glutamate (R00942, EC 6.3.2.17). Catalysed by dihydrofolate synthase / folylpolyglutamate synthase: EXM22_04865.
- UDP-glucuronate <=> UDP-D-galacturonate (R01385, EC 5.1.3.6). Catalysed by UDP-glucuronate 4-epimerase: EXM22_11810.
- 4-Amino-5-hydroxymethyl-2-methylpyrimidine => 4-Amino-2-methyl-5-(phosphooxymethyl)pyrimidine. ATP + 4-Amino-5-hydroxymethyl-2-methylpyrimidine <=> ADP + 4-Amino-2-methyl-5-(phosphooxymethyl)pyrimidine (R03471, EC 2.7.1.49). Catalysed by hydroxymethylpyrimidine/phosphomethylpyrimidine kinase: thiD.
- 5-(2-Hydroxyethyl)-4-methylthiazole => 4-Methyl-5-(2-phosphooxyethyl)thiazole. ATP + 5-(2-Hydroxyethyl)-4-methylthiazole <=> ADP + 4-Methyl-5-(2-phosphooxyethyl)thiazole (R04448, EC 2.7.1.50). Catalysed by hydroxyethylthiazole kinase: EXM22_08960.
- Enzyme N6-(dihydrolipoyl)lysine <=> Enzyme N6-(lipoyl)lysine. Enzyme N6-(dihydrolipoyl)lysine + NAD+ <=> Enzyme N6-(lipoyl)lysine + NADH + H+ (R07618, EC 1.8.1.4). Catalysed by dihydrolipoyl dehydrogenase: lpdA (EXM22_11035), lpdA (EXM22_16575).
- Cob(I)alamin => Cobamide coenzyme. ATP + Cob(I)alamin <=> Triphosphate + Cobamide coenzyme (R01492, EC 2.5.1.17). Catalysed by cob(I)alamin adenosyltransferase: cobO.
- Octanoic acid => [Lipoyl-carrier protein E2]-N6-octanoyl-L-lysine. ATP + Octanoic acid + Lipoyl-carrier protein E2 <=> [Lipoyl-carrier protein E2]-N6-octanoyl-L-lysine + AMP + Diphosphate (R12429, EC 6.3.1.20). Catalysed by lipoate---protein ligase: EXM22_17680.
- THF-polyglutamate <=> THF-polyglutamate. ATP + THF-polyglutamate(n) + L-Glutamate <=> ADP + Orthophosphate + THF-polyglutamate(n+1) (R04241, EC 6.3.2.17). Catalysed by dihydrofolate synthase / folylpolyglutamate synthase: EXM22_04865.

## Other genes on the map
- folK (EXM22_06080): 2-amino-4-hydroxy-6-hydroxymethyldihydropteridine diphosphokinase [K00950; EC 2.7.6.3]
- folK (EXM22_07235): 2-amino-4-hydroxy-6-hydroxymethyldihydropteridine diphosphokinase [K00950; EC 2.7.6.3]

The pathway described above: Biosynthesis of cofactors - Oceanispirochaeta crateris
KEGG pathway ock01240
Class: Pathway map

## Modules complete in this genome
- Adenine ribonucleotide biosynthesis, IMP => ADP,ATP (M00049)
- Pyrimidine ribonucleotide biosynthesis, UMP => UDP/UTP,CDP/CTP (M00052)
- Cobalamin biosynthesis, cobyrinate a,c-diamide => cobalamin (M00122)
- Lipoic acid biosynthesis, plants and bacteria, octanoyl-ACP => dihydrolipoyl-E2/H (M00881)
- Pyridoxal phosphate biosynthesis, R5P + glyceraldehyde-3P + glutamine => pyridoxal-P (M00916)
